Vitamin A metabolism in Klebsiella pneumoniae subsp pneumoniae ST258 K26BO
Subsystem of AGORA2 Klebsiella pneumoniae subsp pneumoniae ST258 K26BO, a genome-scale metabolic model of Klebsiella pneumoniae subsp pneumoniae ST258 K26BO, version 2.01. It holds 6 reactions and 17 genes.
Reactions are grouped by the subsystem they have in other AGORA2 strains.

1. Retinol Dehydrogenase (All-Trans), EC 1.1.1.1, 1.1.1.105
   NAD+ + All-trans-Retinol <-> H+ + NADH + All-trans-Retinal  (cytoplasm)
   Genes: BN426_RS27100 or BN426_RS17780 or WP_032458500.1 or WP_002904422.1 or BN426_RS07760 or BN426_RS23660 or BN426_RS15995 or BN426_RS15735 or WP_002901258.1 or WP_002901714.1 or WP_002886990.1

2. Retinal Dehydrogenase, EC 1.2.1.36
   H2O + NAD+ + All-trans-Retinal -> 2 H+ + NADH + all-trans-retinoate  (cytoplasm)
   Genes: WP_004230151.1 or BN426_RS02640

3. Retinol Isomerase (11-Cis), EC 5.2.1.7
   All-trans-Retinol <-> 11-cis-retinol  (cytoplasm)
   Genes: WP_002922909.1

4. Long-Chain-Alcohol O-Fatty-Acyltransferase, EC 2.3.1.75, 2.3.1.76, 2.3.1.135
   Palmitoyl-CoA (n-C16:0CoA) + 11-cis-retinol <-> 11-Cis-Retinyl-Palmitate + CoA  (cytoplasm)
   Genes: WP_004228005.1 or BN426_RS18540 or WP_002913196.1

5. Acyl-CoA:retinol O-acyltransferase
   Acyl coenzyme A + All-trans-Retinol <-> Retinyl Ester + CoA + H+  (cytoplasm)
   Genes: WP_004228005.1 or BN426_RS18540 or WP_002913196.1

6. retinal:NAD+ oxidoreductase
   9-cis-Retinal + H2O + NAD+ <-> 9-cis-retinoate + 2 H+ + NADH  (cytoplasm)
   Genes: BN426_RS02640 or WP_004230151.1